One subsystem of AGORA2 Bacillus thuringiensis serovar chinensis CT 43, a genome-scale metabolic model of Bacillus thuringiensis serovar chinensis CT 43, version 2.01: 4 reactions and 11 genes.

1. Galactose-1-Phosphate Uridylyltransferase, EC 2.7.7.10, 2.7.7.64
   D-galactopyranose 1-phosphate + proton + UTP ⇌ Diphosphate + UDP-D-galactose(2-)  (cytosol)
   Genes: CT43_RS01135

2. UDPglucose 4-Epimerase, EC 5.1.3.2
   UDPglucose ⇌ UDP-D-galactose(2-)  (cytosol)
   Genes: CT43_RS01535 or CT43_RS26730 or CT43_RS27680

3. UTP-Glucose-1-Phosphate Uridylyltransferase, EC 2.7.7.9
   D-Glucose 1-phosphate + proton + UTP ⇌ Diphosphate + UDPglucose  (cytosol)
   Genes: CT43_RS24855 or CT43_RS26800

4. b-galactosidase, EC 3.2.1.23
   Water + Lactose → D-Galactose + D-glucose  (cytosol)
   Genes: CT43_RS01570 or CT43_RS01530 or CT43_RS28930 or CT43_RS13105 or CT43_RS28940

Genes: CT43_RS01135, CT43_RS24855, CT43_RS26800, CT43_RS01570, CT43_RS01530, CT43_RS28930, CT43_RS13105, CT43_RS28940, CT43_RS01535, CT43_RS26730, CT43_RS27680

Subsystem: Galactose metabolism